A KEGG organism pathway
Organism: Niallia sp. Kr1 (Prokaryotes > Bacteria > Bacilli > Niallia)
Projected from a reference pathway through KEGG orthologs, so not all of it need apply to this organism.
Only part of this genome's gene assignments is listed here.

## Reactions
- D-Glucose 1-phosphate => UDP-glucose. UTP + D-Glucose 1-phosphate <=> Diphosphate + UDP-glucose (R00289, EC 2.7.7.9). Catalysed by UTP--glucose-1-phosphate uridylyltransferase: galU (Q5760_24180).

Name of this pathway: Pentose and glucuronate interconversions - Niallia sp. Kr1
KEGG pathway niak00040
Class: Metabolism > Carbohydrate metabolism
